UMP biosynthesis I in an organism or community that the file does not name
Subsystem of GCA_006742065.1 (dienerlab/2026_strain_course), a genome-scale metabolic model of an organism or community that the file does not name. It holds 8 reactions and 6 genes.

1. hydrogen-carbonate:L-glutamine amido-ligase (ADP-forming, carbamate-phosphorylating) (rxn00414_c0), EC 6.3.5.5
   H2O + 2 ATP + L-Glutamine + H2CO3 => Phosphate + 2 H+ + 2 ADP + L-Glutamate + Carbamoylphosphate  (cytosol)
   Genes: AP019716_1_34 and AP019716_1_35
   KEGG R00575; MetaNetX MNXR96485

2. Carbamoyl-phosphate:L-aspartate carbamoyltransferase (rxn01018_c0), EC 2.1.3.2
   Carbamoylphosphate + L-Aspartate <=> Phosphate + H+ + N-Carbamoyl-L-aspartate  (cytosol)
   Genes: AP019716_1_2607
   KEGG R01397; MetaNetX MNXR96080

3. (S)-Dihydroorotate amidohydrolase (rxn01465_c0), EC 3.5.2.3
   H2O + S-Dihydroorotate <=> H+ + N-Carbamoyl-L-aspartate  (cytosol)
   Genes: AP019716_1_2605
   KEGG R01993; MetaNetX MNXR97428

4. rxn07456 (rxn07456_c0), EC 6.3.5.5
   NH3 + 2 ATP + H2CO3 => Phosphate + 2 H+ + 2 ADP + Carbamoylphosphate  (cytosol)
   Genes: AP019716_1_34 and AP019716_1_35
   KEGG R07641; MetaNetX MNXR96486

5. (S)-dihydroorotate:quinone oxidoreductase (rxn08335_c0), EC 1.3.98.1
   S-Dihydroorotate + Ubiquinone-8 => Orotate + Ubiquinol-8  (cytosol)

6. Orotidine-5'-phosphate:diphosphate phospho-alpha-D-ribosyl-transferase (rxn01362_c0), EC 2.4.2.10
   PRPP + Orotate => PPi + H+ + Orotidylic acid  (cytosol)
   Genes: AP019716_1_2601
   KEGG R01870; MetaNetX MNXR102231

7. orotidine-5'-phosphate carboxy-lyase (UMP-forming) (rxn00710_c0), EC 4.1.1.23
   H+ + Orotidylic acid => CO2 + UMP  (cytosol)
   Genes: AP019716_1_2604
   KEGG R00965; MetaNetX MNXR102190

8. 5-fluorouridine monophosphate:diphosphate phospho-alpha-D-ribosyl-transferase (rxn11759_c0), EC 2.4.2.10
   PRPP + 5-FU => PPi + 5-Fluorouridine monophosphate  (cytosol)
   Genes: AP019716_1_2601
   KEGG R08231; MetaNetX MNXR95071